856.21 (emmamglass/Bacterial_Pathogens_GENRE_Database): Limonene and pinene degradation
Organism: Fusobacterium varium
5 reactions and 3 genes.
The model file names no subsystems; reactions are grouped by the subsystem or pathway that their identifiers have in BiGG, VMH, KEGG or MetaCyc, so a group may be only a fragment of its pathway.
Identifiers like lmoi:VV02_08280 are KEGG genes, often of other species, which seem to stand in for this genome's matching genes.

1. 4-isopropenyl-7-methyloxepan-2-one lactonohydrolase (rxn14136_c), EC 3.1.1.83
   (4S,7R)-4-Isopropenyl-7-methyl-2-oxo-oxepanone + H2O -> (3S)-6-Hydroxy-3-isopropenyl-heptanoate + H+  (cytosol)
   Genes: lmoi:VV02_08280 or lmoi:VV02_16325

2. Monoterpene Epsilon-Lactone Hydrolase (rxn04259_c), EC 3.1.1.83
   (3S,6S)-6-Isopropenyl-3-methyl-2-oxo-oxepanone -> (5S)-6-Hydroxy-5-isopropenyl-2-methylhexanoate  (cytosol)
   Genes: lmoi:VV02_08280 or lmoi:VV02_16325

3. Monoterpene Epsilon-Lactone Hydrolase (rxn04256_c), EC 3.1.1.83
   (4R,7R)-4-Isopropenyl-7-methyl-2-oxo-oxepanone -> (3R)-6-Hydroxy-3-isopropenyl-heptanoate  (cytosol)
   Genes: lmoi:VV02_08280 or lmoi:VV02_16325

4. Isopropenylmethyloxepan-2-One Lactonohydrolase (rxn04257_c), EC 3.1.1.83
   (3S,6R)-6-Isopropenyl-3-methyl-2-oxo-oxepanone -> (5R)-6-Hydroxy-5-isopropenyl-2-methylhexanoate  (cytosol)
   Genes: lmoi:VV02_08280 or lmoi:VV02_16325

5. Perillyl-alcohol:NAD+ oxidoreductase (rxn02772_c), EC 1.1.1.144
   Perillyl alcohol + NAD <-> Perillaldehyde + NADH + H+  (cytosol)
   Genes: ag:AAC25032

Genes: lmoi:VV02_08280, lmoi:VV02_16325, ag:AAC25032